CAG-269_sp904419495 (ParkinsonLab/Chicken_microbiome): formaldehyde assimilation I (serine pathway)
Organism: an organism or community that the file does not name
3 reactions and 2 genes.

- 2-Phospho-D-glycerate ⇌ H2O + Phosphoenolpyruvate in the cytosol. 2-phospho-D-glycerate hydro-lyase (phosphoenolpyruvate-forming) (EC 4.2.1.11), encoded by k141_881_3271_4509.
- 2-Phospho-D-glycerate ⇌ 3-Phosphoglycerate in the cytosol. 2-Phospho-D-glycerate 2,3-phosphomutase (EC 5.4.2.12), encoded by k141_973_14379_15908.
- 3-Phospho-D-erythronate ⇌ H2O + Phosphoenol-4-deoxy-3-tetrulosonate in the cytosol. 3-Phospho-D-erythronate hydro-lyase (EC 4.2.1.11), encoded by k141_881_3271_4509.

Genes: k141_881_3271_4509, k141_973_14379_15908